One subsystem of KBase model GCF_000026005.1, a genome-scale metabolic model of Ehrlichia ruminantium str. Welgevonden: 3 reactions.
The model file names no subsystems; reactions are grouped by the subsystem or pathway that their identifiers have in BiGG, VMH, KEGG or MetaCyc, so a group may be only a fragment of its pathway.

1. L-Kynurenine hydrolase, EC 3.7.1.3
   L-Alanine + H+ + Anthranilate => H2O + L-Kynurenine  (cytosol)

2. N-Formyl-L-kynurenine amidohydrolase, EC 3.5.1.9
   Formate + H+ + L-Kynurenine => H2O + N-Formylkynurenine  (cytosol)

3. L-tryptophan:oxygen 2,3-oxidoreductase (decyclizing), EC 1.13.11.11, 1.13.11.52
   N-Formylkynurenine => O2 + L-Tryptophan  (cytosol)

Subsystem: Tryptophan metabolism